L-lysine biosynthesis II in an organism or community that the file does not name
Subsystem of output_orthofinder_from_HS (PaulineGHG/aucomana), a genome-scale metabolic model of an organism or community that the file does not name. It holds 6 reactions and 8 genes.

1. aspartate-semialdehyde dehydrogenase (ASPARTATE-SEMIALDEHYDE-DEHYDROGENASE-RXN)
   NADP+ + L-aspartate 4-semialdehyde + phosphate ⇌ L-aspartyl-4-phosphate + NADPH + H+  (cytosol)
   Genes: EC042_3700

2. aspartokinase/homoserine dehydrogenase II (ASPARTATEKIN-RXN)
   L-aspartate + ATP → L-aspartyl-4-phosphate + ADP  (cytosol)
   Genes: (EC042_4314) or (EC042_4393) or (EC042_0001)

3. diaminopimelate epimerase (DIAMINOPIMEPIM-RXN)
   L,L-diaminopimelate ⇌ meso-diaminopimelate  (cytosol)
   Genes: EC042_4189

4. diaminopimelate decarboxylase (DIAMINOPIMDECARB-RXN)
   meso-diaminopimelate + H+ → L-lysine + CO2  (cytosol)
   Genes: EC042_3036

5. dihydrodipicolinate synthase (DIHYDRODIPICSYN-RXN)
   pyruvate + L-aspartate 4-semialdehyde → (2S,4S)-4-hydroxy-2,3,4,5-tetrahydrodipicolinate + H2O + H+  (cytosol)
   Genes: EC042_2679

6. dihydrodipicolinate reductase (RXN-14014)
   (2S,4S)-4-hydroxy-2,3,4,5-tetrahydrodipicolinate + NAD(P)H + H+ → (S)-2,3,4,5-tetrahydrodipicolinate + NAD(P)+ + H2O  (cytosol)
   Genes: EC042_0033